1912896.5 (emmamglass/ProbioticsAndWomensHealth): genome-scale metabolic model of Bacteroides ovatus
File 1912896.5.sbml in the GitHub repository emmamglass/ProbioticsAndWomensHealth.

The model has 1209 reactions, 1272 metabolites and 1273 genes. Metabolites by compartment: cytosol 1225, extracellular 47.
The model file names no subsystems; reactions are grouped by the subsystem or pathway that their identifiers have in BiGG, VMH, KEGG or MetaCyc, so a group may be only a fragment of its pathway.

Subsystems (reactions, genes):
- Reactions with no subsystem: 111, 259
- Purine metabolism: 74, 95
- Pyrimidine metabolism: 62, 59
- Exchange and demand reactions: 48, 0
- Fatty acid biosynthesis: 43, 27
- Transport: 41, 0
- Arginine and proline metabolism: 28, 30
- Glycolysis / Gluconeogenesis: 26, 53
- Fructose and mannose metabolism: 24, 44
- Glycine, serine and threonine metabolism: 23, 30
- Porphyrin and chlorophyll metabolism: 23, 30
- Cysteine and methionine metabolism: 22, 41
- Galactose metabolism: 21, 84
- Ubiquinone and other terpenoid-quinone biosynthesis: 21, 27
- Glycerophospholipid metabolism: 20, 35
- Amino sugar and nucleotide sugar metabolism: 20, 55
- Metabolism of xenobiotics by cytochrome P450: 20, 4
- Pentose and glucuronate interconversions: 19, 30
- Alanine, aspartate and glutamate metabolism: 18, 38
- Pentose phosphate pathway: 18, 26
- Folate biosynthesis: 17, 21
- Phenylalanine, tyrosine and tryptophan biosynthesis: 17, 23
- One carbon pool by folate: 17, 13
- Valine, leucine and isoleucine biosynthesis: 17, 10
- Lipopolysaccharide biosynthesis: 17, 23
- Nicotinate and nicotinamide metabolism: 17, 21
- Starch and sucrose metabolism: 15, 74
- Lysine biosynthesis: 15, 24
- Vitamin B6 metabolism: 14, 10
- Histidine metabolism: 14, 19
- Pantothenate and CoA biosynthesis: 13, 13
- Pyruvate metabolism: 13, 19
- Terpenoid backbone biosynthesis: 12, 12
- Valine, leucine and isoleucine degradation: 12, 14
- Citrate cycle (TCA cycle): 11, 20
- Riboflavin metabolism: 10, 13
- Drug metabolism - other enzymes: 10, 13
- Phenylalanine metabolism: 10, 18
- Glyoxylate and dicarboxylate metabolism: 10, 20
- Propanoate metabolism: 9, 11
- Streptomycin biosynthesis: 8, 34
- Thiamine metabolism: 8, 19
- Peptidoglycan biosynthesis: 8, 10
- Methane metabolism: 8, 17
- Tryptophan metabolism: 8, 5
- Sphingolipid metabolism: 7, 73
- Inositol phosphate metabolism: 7, 16
- Biotin metabolism: 7, 8
- Chlorocyclohexane and chlorobenzene degradation: 7, 8
- Nitrogen metabolism: 6, 17
- Selenocompound metabolism: 6, 28
- Benzoate degradation: 6, 7
- Toluene degradation: 6, 8
- Glucosinolate biosynthesis: 6, 1
- Glutathione metabolism: 5, 11
- Glycerolipid metabolism: 5, 15
- Naphthalene degradation: 5, 4
- Fatty Acid Degradation: 5, 5
- Tyrosine metabolism: 5, 4
- Butanoate metabolism: 5, 4
- Carotenoid biosynthesis: 5, 1
- Sulfur metabolism: 5, 5
- Taurine and hypotaurine metabolism: 4, 3
- Monoterpenoid biosynthesis: 4, 1
- Drug metabolism - cytochrome P450: 4, 4
- D-Glutamine and D-glutamate metabolism: 4, 4
- Primary bile acid biosynthesis: 4, 3
- Ascorbate and aldarate metabolism: 4, 6
- D-Alanine metabolism: 3, 6
- Retinol metabolism: 3, 3
- Styrene degradation: 3, 4
- Lipoic acid metabolism: 3, 3
- Steroid hormone biosynthesis: 3, 2
- Fluorobenzoate degradation: 3, 7
- beta-Alanine metabolism: 3, 5
- fatty acid beta-oxidation II (peroxisome): 3, 3
- dTDP-3-acetamido-alpha-D-fucose biosynthesis: 3, 3
- Aminobenzoate degradation: 3, 3
- Cyanoamino acid metabolism: 2, 32
- Phenylpropanoid biosynthesis: 2, 33
- Caprolactam degradation: 2, 4
- Xylene degradation: 2, 1
- Butirosin and neomycin biosynthesis: 2, 6
- Limonene and pinene degradation: 2, 2
- Chloroalkane and chloroalkene degradation: 2, 4
- molybdenum cofactor biosynthesis: 2, 2
- Carbon fixation in photosynthetic organisms: 2, 5
- Polycyclic aromatic hydrocarbon degradation: 2, 3
- Arachidonic acid metabolism: 2, 2
- Phosphonate and phosphinate metabolism: 2, 2
- capsaicin biosynthesis: 2, 0
- cyanate degradation: 1, 2
- Glycosphingolipid biosynthesis - ganglio series: 1, 25
- C5-Branched dibasic acid metabolism: 1, 3
- lactose degradation II: 1, 39
- Penicillin and cephalosporin biosynthesis: 1, 3
- Ether lipid metabolism: 1, 2
- Flavone and flavonol biosynthesis: 1, 2
- enterobacterial common antigen biosynthesis: 1, 3
- Kdo transfer to lipid IVA III (Chlamydia): 1, 2
- pyruvate fermentation to acetate and lactate I: 1, 3
- superpathway of cytosolic glycolysis (plants), pyruvate dehydrogenase and TCA cycle: 1, 4
- N-Glycan biosynthesis: 1, 5
- superpathway of seleno-compound metabolism: 1, 3
- 1D-myo-inositol hexakisphosphate biosynthesis III (Spirodela polyrrhiza): 1, 1
- superpathway of (Kdo)2-lipid A biosynthesis: 1, 2
- Biosynthesis of unsaturated fatty acids: 1, 6
- Biosynthesis of type II polyketide products: 1, 1
- Rapoport-Luebering glycolytic shunt: 1, 1
- beta-alanine biosynthesis II: 1, 2
- Fatty acid elongation: 1, 1
- Dioxin degradation: 1, 2
- Biosynthesis of ansamycins: 1, 2
- Lysine degradation: 1, 1
- nitrate reduction I (denitrification): 1, 0
- indole-3-acetate degradation: 1, 0
- 4-aminophenol degradation: 1, 0
- rubber biosynthesis: 1, 0
- Bisphenol degradation: 1, 0
- poly(ribitol phosphate) wall teichoic acid biosynthesis I (B. subtilis): 1, 0
- chitin biosynthesis: 1, 0
- L-methionine biosynthesis IV (archaea): 1, 0
- catechol degradation to 2-hydroxypentadienoate I: 1, 0
- L-proline biosynthesis II (from arginine): 1, 0
- L-lysine biosynthesis I: 1, 0
- superpathway of fatty acid biosynthesis initiation (E. coli): 1, 0
- oleoresin monoterpene volatiles biosynthesis: 1, 0
- iron reduction and absorption: 1, 0
- superpathway of aromatic compound degradation via 3-oxoadipate: 1, 0
- nitrogen fixation I (ferredoxin): 1, 0

Biomass reaction Biomass Reaction: 0.4 Protein biosynthesis + 0.15 RNA transcription + 0.05 DNA replication + 0.05 Lipid + 0.2 Cell Wall polymer + 0.2 Cofactor Pool + 20 H2O + 20 ATP => Biomass + 20 ADP + 20 Phosphate